Pathway: Sulfoquinovose metabolism - Bradyrhizobium sp. NDS-1
KEGG pathway bran00566
Organism: Bradyrhizobium sp. NDS-1 (Prokaryotes > Bacteria > Alphaproteobacteria > Bradyrhizobium)
Derived from the reference map by orthology, which does not show that the pathway is active here.
Only part of this genome's gene assignments is listed here.

Reactions:
6-Deoxy-6-sulfo-D-fructose => 6-Deoxy-6-sulfo-D-fructose 1-phosphate. ATP + 6-Deoxy-6-sulfo-D-fructose <=> ADP + 6-Deoxy-6-sulfo-D-fructose 1-phosphate (R10970, EC 2.7.1.184). Catalysed by sulfofructose kinase: RX330_24675.
(2R)-3-Sulfolactate <=> 3-Sulfopyruvate. (2R)-3-Sulfolactate + NAD+ <=> 3-Sulfopyruvate + NADH + H+ (R07136, EC 1.1.1.37). Catalysed by malate dehydrogenase: mdh (RX330_01895).
